YT_bin_34_pep (JianfengLiu1/Biohydrogen_GEMs_iMeta): Methionine Metabolism
Organism: an organism or community that the file does not name
8 reactions and 4 genes.
The model file names no subsystems; reactions are grouped by the subsystem or pathway that their identifiers have in BiGG, VMH, KEGG or MetaCyc, so a group may be only a fragment of its pathway.

1. Adenosylhomocysteinase (AHCi), EC 3.3.1.1
   S-Adenosyl-L-homocysteine + H2O <=> Adenosine + L-Homocysteine  (cytosol)
   Genes: YT_bin_34_GM001214

2. Methionine synthase (METS), EC 2.1.1.13
   5-Methyltetrahydrofolate + L-Homocysteine => H+ + L-Methionine + 5,6,7,8-Tetrahydrofolate  (cytosol)

3. Methionine adenosyltransferase (METAT), EC 2.5.1.6
   ATP + H2O + L-Methionine => S-Adenosyl-L-methionine + Phosphate + Diphosphate  (cytosol)
   Genes: YT_bin_34_GM000340

4. Methionine oxidation (spontaneous) (METOX1s)
   Hydrogen peroxide + L-Methionine => H2O + L-Methionine Sulfoxide  (cytosol)
   Genes: none (spontaneous)

5. L-methionine-S-oxide reductase (METSOXR1), EC 1.8.4.13, 1.8.4.14
   L-Methionine Sulfoxide + Reduced thioredoxin => H2O + L-Methionine + Oxidized thioredoxin  (cytosol)
   Genes: YT_bin_34_GM000567

6. Methionine oxidation 2 (spontaneous) (METOX2s)
   Hydrogen peroxide + L-Methionine => H2O + L-methionine-R-sulfoxide  (cytosol)
   Genes: none (spontaneous)

7. L-methionine-R-sulfoxide reductase (METSOXR2), EC 1.8.4.14
   L-methionine-R-sulfoxide + Reduced thioredoxin => H2O + L-Methionine + Oxidized thioredoxin  (cytosol)
   Genes: YT_bin_34_GM000567

8. MS_1
   L-Homocysteine + 5 Methyltetrahydropteroyltri L glutamate C25H36N8O12 <=> Tetrahydropteroyltri L glutamate C24H34N8O12 + L-Methionine  (cytosol)
   Genes: YT_bin_34_GM000226